Acarbose and validamycin biosynthesis - Prochlorococcus sp. MIT 0801
KEGG pathway prm00525
Organism: Prochlorococcus sp. MIT 0801 (Prokaryotes > Bacteria > Cyanobacteriota > Prochlorococcus)
Derived from the reference map by orthology, which does not show that the pathway is active here.
Class: Metabolism > Biosynthesis of other secondary metabolites

Reactions:
  D-Glucose 1-phosphate => dTDP-glucose. dTTP + D-Glucose 1-phosphate <=> Diphosphate + dTDP-glucose (R02328, EC 2.7.7.24). Catalysed by glucose-1-phosphate thymidylyltransferase: EW15_2192.
  dTDP-glucose => dTDP-4-oxo-6-deoxy-D-glucose. dTDP-glucose <=> dTDP-4-oxo-6-deoxy-D-glucose + H2O (R06513, EC 4.2.1.46). Catalysed by dTDP-glucose 4,6-dehydratase: EW15_2189.

Compounds on the reference map, across all species:
D-Glucose 1-phosphate; dTDP-glucose; dTDP-4-amino-4,6-dideoxy-D-glucose; Acarbose; dTDP-4-oxo-6-deoxy-D-glucose; Validamycin A; 2-epi-5-epi-Valiolone; 2-epi-5-epi-Valiolone 7-phosphate; 5-epi-Valiolone 7-phosphate; 5-epi-Valiolone; 2-Keto-5-epi-valiolone; Valienone; Valienone 7-phosphate; Salbostatin; Cetoniacytone A; Validoxylamine A; alpha-D-Sedoheptulopyranose 7-phosphate; Acarbose 7IV-phosphate; 5-epi-Valiolol 7-phosphate; 1-epi-Valienol 7-phosphate; 1,7-Diphospho-1-epi-valienol; NDP-1-epi-valienol 7-phosphate; dTDP-acarviose-7-phosphate; 1-epi-Valienol 1-phosphate; NDP-1-epi-valienol; Salbostatin 6'-phosphate; Validamine 7-phosphate; Validone 7-phosphate; Validoxylamine A 7'-phosphate; 2-Amino-5-epi-valiolone; 2-Aminovalienone; Cetoniacytone B; Validamycin B; Valienol 1-phosphate; GDP-valienol; Valienol 7-phosphate

Related pathways:
  Pentose phosphate pathway; Amino sugar and nucleotide sugar metabolism
